modelPP_HSA (edkerk/pcSecYeastSpecies): Transport (part 34 of 35)
Organism: Komagataella phaffii GS115
6212 reactions and 186 genes.
The model file names no subsystems; reactions are grouped by the subsystem or pathway that their identifiers have in BiGG, VMH, KEGG or MetaCyc, so a group may be only a fragment of its pathway.

5779. PAS chr1-4 0490 mature transportFromGolgiToOthercompartment (PAS_chr1-4_0490_transportFromGolgiToOthercompartment)
   PAS_chr1-4_0490_mature [Golgi] → PAS_chr1-4_0490_folding [cytoplasm]

5780. Importing PAS_chr1-4_0493 into n (PAS_chr1-4_0493_importing_n)
   PAS_chr1-4_0493_peptide [cytoplasm] → PAS_chr1-4_0493_peptide [nucleus]

5781. export PAS_chr1-4_0493 subunit from n (PAS_chr1-4_0493_subunit_export_n)
   PAS_chr1-4_0493_subunit [nucleus] → PAS_chr1-4_0493_subunit [cytoplasm]

5782. export PAS_chr1-4_0493 subunit from n (PAS_chr14_0493_subunit_export_n)
   PAS_chr1-4_0493_subunit [nucleus] → PAS_chr1-4_0493_subunit [cytoplasm]

5783. Importing PAS_chr1-4_0539 into n (PAS_chr1-4_0539_importing_n)
   PAS_chr1-4_0539_peptide [cytoplasm] → PAS_chr1-4_0539_peptide [nucleus]

5784. export PAS_chr1-4_0539 subunit from n (PAS_chr1-4_0539_subunit_export_n)
   PAS_chr1-4_0539_subunit [nucleus] → PAS_chr1-4_0539_subunit [cytoplasm]

5785. export PAS_chr1-4_0539 subunit from n (PAS_chr14_0539_subunit_export_n)
   PAS_chr1-4_0539_subunit [nucleus] → PAS_chr1-4_0539_subunit [cytoplasm]

5786. Importing PAS_chr1-4_0592 into n (PAS_chr1-4_0592_importing_n)
   PAS_chr1-4_0592_peptide [cytoplasm] → PAS_chr1-4_0592_peptide [nucleus]

5787. export PAS_chr1-4_0592 subunit from n (PAS_chr1-4_0592_subunit_export_n)
   PAS_chr1-4_0592_subunit [nucleus] → PAS_chr1-4_0592_subunit [cytoplasm]

5788. export PAS_chr1-4_0592 subunit from n (PAS_chr14_0592_subunit_export_n)
   PAS_chr1-4_0592_subunit [nucleus] → PAS_chr1-4_0592_subunit [cytoplasm]

5789. Importing PAS_chr1-4_0640 into n (PAS_chr1-4_0640_importing_n)
   PAS_chr1-4_0640_peptide [cytoplasm] → PAS_chr1-4_0640_peptide [nucleus]

5790. export PAS_chr1-4_0640 subunit from n (PAS_chr1-4_0640_subunit_export_n)
   PAS_chr1-4_0640_subunit [nucleus] → PAS_chr1-4_0640_subunit [cytoplasm]

5791. export PAS_chr1-4_0640 subunit from n (PAS_chr14_0640_subunit_export_n)
   PAS_chr1-4_0640_subunit [nucleus] → PAS_chr1-4_0640_subunit [cytoplasm]

5792. Importing PAS_chr1-4_0642 into n (PAS_chr1-4_0642_importing_n)
   PAS_chr1-4_0642_peptide [cytoplasm] → PAS_chr1-4_0642_peptide [nucleus]

5793. export PAS_chr1-4_0642 subunit from n (PAS_chr1-4_0642_subunit_export_n)
   PAS_chr1-4_0642_subunit [nucleus] → PAS_chr1-4_0642_subunit [cytoplasm]

5794. export PAS_chr1-4_0642 subunit from n (PAS_chr14_0642_subunit_export_n)
   PAS_chr1-4_0642_subunit [nucleus] → PAS_chr1-4_0642_subunit [cytoplasm]

5795. Importing PAS_chr1-4_0664 into n (PAS_chr1-4_0664_importing_n)
   PAS_chr1-4_0664_peptide [cytoplasm] → PAS_chr1-4_0664_peptide [nucleus]

5796. export PAS_chr1-4_0664 subunit from n (PAS_chr1-4_0664_subunit_export_n)
   PAS_chr1-4_0664_subunit [nucleus] → PAS_chr1-4_0664_subunit [cytoplasm]

5797. export PAS_chr1-4_0664 subunit from n (PAS_chr14_0664_subunit_export_n)
   PAS_chr1-4_0664_subunit [nucleus] → PAS_chr1-4_0664_subunit [cytoplasm]

5798. Importing PAS_chr2-1_0030 into n (PAS_chr2-1_0030_importing_n)
   PAS_chr2-1_0030_peptide [cytoplasm] → PAS_chr2-1_0030_peptide [nucleus]

5799. export PAS_chr2-1_0030 subunit from n (PAS_chr2-1_0030_subunit_export_n)
   PAS_chr2-1_0030_subunit [nucleus] → PAS_chr2-1_0030_subunit [cytoplasm]

5800. export PAS_chr2-1_0030 subunit from n (PAS_chr21_0030_subunit_export_n)
   PAS_chr2-1_0030_subunit [nucleus] → PAS_chr2-1_0030_subunit [cytoplasm]

5801. Importing PAS_chr2-1_0234 into n (PAS_chr2-1_0234_importing_n)
   PAS_chr2-1_0234_peptide [cytoplasm] → PAS_chr2-1_0234_peptide [nucleus]

5802. export PAS_chr2-1_0234 subunit from n (PAS_chr2-1_0234_subunit_export_n)
   PAS_chr2-1_0234_subunit [nucleus] → PAS_chr2-1_0234_subunit [cytoplasm]

5803. export PAS_chr2-1_0234 subunit from n (PAS_chr21_0234_subunit_export_n)
   PAS_chr2-1_0234_subunit [nucleus] → PAS_chr2-1_0234_subunit [cytoplasm]

5804. Importing PAS_chr2-1_0245 into n (PAS_chr2-1_0245_importing_n)
   PAS_chr2-1_0245_peptide [cytoplasm] → PAS_chr2-1_0245_peptide [nucleus]

5805. export PAS_chr2-1_0245 subunit from n (PAS_chr2-1_0245_subunit_export_n)
   PAS_chr2-1_0245_subunit [nucleus] → PAS_chr2-1_0245_subunit [cytoplasm]

5806. export PAS_chr2-1_0245 subunit from n (PAS_chr21_0245_subunit_export_n)
   PAS_chr2-1_0245_subunit [nucleus] → PAS_chr2-1_0245_subunit [cytoplasm]

5807. Importing PAS_chr2-1_0378 into n (PAS_chr2-1_0378_importing_n)
   PAS_chr2-1_0378_peptide [cytoplasm] → PAS_chr2-1_0378_peptide [nucleus]

5808. export PAS_chr2-1_0378 subunit from n (PAS_chr2-1_0378_subunit_export_n)
   PAS_chr2-1_0378_subunit [nucleus] → PAS_chr2-1_0378_subunit [cytoplasm]

5809. export PAS_chr2-1_0378 subunit from n (PAS_chr21_0378_subunit_export_n)
   PAS_chr2-1_0378_subunit [nucleus] → PAS_chr2-1_0378_subunit [cytoplasm]

5810. Importing PAS_chr2-1_0481 into n (PAS_chr2-1_0481_importing_n)
   PAS_chr2-1_0481_peptide [cytoplasm] → PAS_chr2-1_0481_peptide [nucleus]

5811. export PAS_chr2-1_0481 subunit from n (PAS_chr2-1_0481_subunit_export_n)
   PAS_chr2-1_0481_subunit [nucleus] → PAS_chr2-1_0481_subunit [cytoplasm]

5812. export PAS_chr2-1_0481 subunit from n (PAS_chr21_0481_subunit_export_n)
   PAS_chr2-1_0481_subunit [nucleus] → PAS_chr2-1_0481_subunit [cytoplasm]

5813. Importing PAS_chr2-1_0592 into n (PAS_chr2-1_0592_importing_n)
   PAS_chr2-1_0592_peptide [cytoplasm] → PAS_chr2-1_0592_peptide [nucleus]

5814. export PAS_chr2-1_0592 subunit from n (PAS_chr2-1_0592_subunit_export_n)
   PAS_chr2-1_0592_subunit [nucleus] → PAS_chr2-1_0592_subunit [cytoplasm]

5815. export PAS_chr2-1_0592 subunit from n (PAS_chr21_0592_subunit_export_n)
   PAS_chr2-1_0592_subunit [nucleus] → PAS_chr2-1_0592_subunit [cytoplasm]

5816. Importing PAS_chr2-1_0606 into n (PAS_chr2-1_0606_importing_n)
   PAS_chr2-1_0606_peptide [cytoplasm] → PAS_chr2-1_0606_peptide [nucleus]

5817. export PAS_chr2-1_0606 subunit from n (PAS_chr2-1_0606_subunit_export_n)
   PAS_chr2-1_0606_subunit [nucleus] → PAS_chr2-1_0606_subunit [cytoplasm]

5818. export PAS_chr2-1_0606 subunit from n (PAS_chr21_0606_subunit_export_n)
   PAS_chr2-1_0606_subunit [nucleus] → PAS_chr2-1_0606_subunit [cytoplasm]

5819. Importing PAS_chr2-1_0655 into n (PAS_chr2-1_0655_importing_n)
   PAS_chr2-1_0655_peptide [cytoplasm] → PAS_chr2-1_0655_peptide [nucleus]

5820. export PAS_chr2-1_0655 subunit from n (PAS_chr2-1_0655_subunit_export_n)
   PAS_chr2-1_0655_subunit [nucleus] → PAS_chr2-1_0655_subunit [cytoplasm]

5821. export PAS_chr2-1_0655 subunit from n (PAS_chr21_0655_subunit_export_n)
   PAS_chr2-1_0655_subunit [nucleus] → PAS_chr2-1_0655_subunit [cytoplasm]

5822. Importing PAS_chr2-1_0680 into n (PAS_chr2-1_0680_importing_n)
   PAS_chr2-1_0680_peptide [cytoplasm] → PAS_chr2-1_0680_peptide [nucleus]

5823. export PAS_chr2-1_0680 subunit from n (PAS_chr2-1_0680_subunit_export_n)
   PAS_chr2-1_0680_subunit [nucleus] → PAS_chr2-1_0680_subunit [cytoplasm]

5824. export PAS_chr2-1_0680 subunit from n (PAS_chr21_0680_subunit_export_n)
   PAS_chr2-1_0680_subunit [nucleus] → PAS_chr2-1_0680_subunit [cytoplasm]

5825. Importing PAS_chr2-1_0709 into n (PAS_chr2-1_0709_importing_n)
   PAS_chr2-1_0709_peptide [cytoplasm] → PAS_chr2-1_0709_peptide [nucleus]

5826. export PAS_chr2-1_0709 subunit from n (PAS_chr2-1_0709_subunit_export_n)
   PAS_chr2-1_0709_subunit [nucleus] → PAS_chr2-1_0709_subunit [cytoplasm]

5827. export PAS_chr2-1_0709 subunit from n (PAS_chr21_0709_subunit_export_n)
   PAS_chr2-1_0709_subunit [nucleus] → PAS_chr2-1_0709_subunit [cytoplasm]

5828. Importing PAS_chr2-1_0725 into n (PAS_chr2-1_0725_importing_n)
   PAS_chr2-1_0725_peptide [cytoplasm] → PAS_chr2-1_0725_peptide [nucleus]

5829. export PAS_chr2-1_0725 subunit from n (PAS_chr2-1_0725_subunit_export_n)
   PAS_chr2-1_0725_subunit [nucleus] → PAS_chr2-1_0725_subunit [cytoplasm]

5830. export PAS_chr2-1_0725 subunit from n (PAS_chr21_0725_subunit_export_n)
   PAS_chr2-1_0725_subunit [nucleus] → PAS_chr2-1_0725_subunit [cytoplasm]

5831. Importing PAS_chr2-1_0781 into n (PAS_chr2-1_0781_importing_n)
   PAS_chr2-1_0781_peptide [cytoplasm] → PAS_chr2-1_0781_peptide [nucleus]

5832. export PAS_chr2-1_0781 subunit from n (PAS_chr2-1_0781_subunit_export_n)
   PAS_chr2-1_0781_subunit [nucleus] → PAS_chr2-1_0781_subunit [cytoplasm]

5833. export PAS_chr2-1_0781 subunit from n (PAS_chr21_0781_subunit_export_n)
   PAS_chr2-1_0781_subunit [nucleus] → PAS_chr2-1_0781_subunit [cytoplasm]

5834. Importing PAS_chr2-1_0861 into n (PAS_chr2-1_0861_importing_n)
   PAS_chr2-1_0861_peptide [cytoplasm] → PAS_chr2-1_0861_peptide [nucleus]

5835. export PAS_chr2-1_0861 subunit from n (PAS_chr2-1_0861_subunit_export_n)
   PAS_chr2-1_0861_subunit [nucleus] → PAS_chr2-1_0861_subunit [cytoplasm]

5836. export PAS_chr2-1_0861 subunit from n (PAS_chr21_0861_subunit_export_n)
   PAS_chr2-1_0861_subunit [nucleus] → PAS_chr2-1_0861_subunit [cytoplasm]

5837. Importing PAS_chr2-1_0863 into n (PAS_chr2-1_0863_importing_n)
   PAS_chr2-1_0863_peptide [cytoplasm] → PAS_chr2-1_0863_peptide [nucleus]

5838. export PAS_chr2-1_0863 subunit from n (PAS_chr2-1_0863_subunit_export_n)
   PAS_chr2-1_0863_subunit [nucleus] → PAS_chr2-1_0863_subunit [cytoplasm]

5839. export PAS_chr2-1_0863 subunit from n (PAS_chr21_0863_subunit_export_n)
   PAS_chr2-1_0863_subunit [nucleus] → PAS_chr2-1_0863_subunit [cytoplasm]

5840. Importing PAS_chr2-2_0045 into n (PAS_chr2-2_0045_importing_n)
   PAS_chr2-2_0045_peptide [cytoplasm] → PAS_chr2-2_0045_peptide [nucleus]

5841. export PAS_chr2-2_0045 subunit from n (PAS_chr2-2_0045_subunit_export_n)
   PAS_chr2-2_0045_subunit [nucleus] → PAS_chr2-2_0045_subunit [cytoplasm]

5842. export PAS_chr2-2_0045 subunit from n (PAS_chr22_0045_subunit_export_n)
   PAS_chr2-2_0045_subunit [nucleus] → PAS_chr2-2_0045_subunit [cytoplasm]

5843. Importing PAS_chr2-2_0055 into n (PAS_chr2-2_0055_importing_n)
   PAS_chr2-2_0055_peptide [cytoplasm] → PAS_chr2-2_0055_peptide [nucleus]

5844. export PAS_chr2-2_0055 subunit from n (PAS_chr2-2_0055_subunit_export_n)
   PAS_chr2-2_0055_subunit [nucleus] → PAS_chr2-2_0055_subunit [cytoplasm]

5845. export PAS_chr2-2_0055 subunit from n (PAS_chr22_0055_subunit_export_n)
   PAS_chr2-2_0055_subunit [nucleus] → PAS_chr2-2_0055_subunit [cytoplasm]

5846. Importing PAS_chr2-2_0099 into n (PAS_chr2-2_0099_importing_n)
   PAS_chr2-2_0099_peptide [cytoplasm] → PAS_chr2-2_0099_peptide [nucleus]

5847. export PAS_chr2-2_0099 subunit from n (PAS_chr2-2_0099_subunit_export_n)
   PAS_chr2-2_0099_subunit [nucleus] → PAS_chr2-2_0099_subunit [cytoplasm]

5848. export PAS_chr2-2_0099 subunit from n (PAS_chr22_0099_subunit_export_n)
   PAS_chr2-2_0099_subunit [nucleus] → PAS_chr2-2_0099_subunit [cytoplasm]

5849. Importing PAS_chr2-2_0129 into n (PAS_chr2-2_0129_importing_n)
   PAS_chr2-2_0129_peptide [cytoplasm] → PAS_chr2-2_0129_peptide [nucleus]

5850. export PAS_chr2-2_0129 subunit from n (PAS_chr2-2_0129_subunit_export_n)
   PAS_chr2-2_0129_subunit [nucleus] → PAS_chr2-2_0129_subunit [cytoplasm]

5851. export PAS_chr2-2_0129 subunit from n (PAS_chr22_0129_subunit_export_n)
   PAS_chr2-2_0129_subunit [nucleus] → PAS_chr2-2_0129_subunit [cytoplasm]

5852. Importing PAS_chr2-2_0130 into n (PAS_chr2-2_0130_importing_n)
   PAS_chr2-2_0130_peptide [cytoplasm] → PAS_chr2-2_0130_peptide [nucleus]

5853. export PAS_chr2-2_0130 subunit from n (PAS_chr2-2_0130_subunit_export_n)
   PAS_chr2-2_0130_subunit [nucleus] → PAS_chr2-2_0130_subunit [cytoplasm]

5854. export PAS_chr2-2_0130 subunit from n (PAS_chr22_0130_subunit_export_n)
   PAS_chr2-2_0130_subunit [nucleus] → PAS_chr2-2_0130_subunit [cytoplasm]

5855. Importing PAS_chr2-2_0196 into n (PAS_chr2-2_0196_importing_n)
   PAS_chr2-2_0196_peptide [cytoplasm] → PAS_chr2-2_0196_peptide [nucleus]

5856. export PAS_chr2-2_0196 subunit from n (PAS_chr2-2_0196_subunit_export_n)
   PAS_chr2-2_0196_subunit [nucleus] → PAS_chr2-2_0196_subunit [cytoplasm]

5857. export PAS_chr2-2_0196 subunit from n (PAS_chr22_0196_subunit_export_n)
   PAS_chr2-2_0196_subunit [nucleus] → PAS_chr2-2_0196_subunit [cytoplasm]

5858. Importing PAS_chr2-2_0242 into n (PAS_chr2-2_0242_importing_n)
   PAS_chr2-2_0242_peptide [cytoplasm] → PAS_chr2-2_0242_peptide [nucleus]

5859. export PAS_chr2-2_0242 subunit from n (PAS_chr2-2_0242_subunit_export_n)
   PAS_chr2-2_0242_subunit [nucleus] → PAS_chr2-2_0242_subunit [cytoplasm]

5860. export PAS_chr2-2_0242 subunit from n (PAS_chr22_0242_subunit_export_n)
   PAS_chr2-2_0242_subunit [nucleus] → PAS_chr2-2_0242_subunit [cytoplasm]

5861. Importing PAS_chr2-2_0379 into n (PAS_chr2-2_0379_importing_n)
   PAS_chr2-2_0379_peptide [cytoplasm] → PAS_chr2-2_0379_peptide [nucleus]

5862. export PAS_chr2-2_0379 subunit from n (PAS_chr2-2_0379_subunit_export_n)
   PAS_chr2-2_0379_subunit [nucleus] → PAS_chr2-2_0379_subunit [cytoplasm]

5863. export PAS_chr2-2_0379 subunit from n (PAS_chr22_0379_subunit_export_n)
   PAS_chr2-2_0379_subunit [nucleus] → PAS_chr2-2_0379_subunit [cytoplasm]

5864. Importing PAS_chr3_0065 into n (PAS_chr3_0065_importing_n)
   PAS_chr3_0065_peptide [cytoplasm] → PAS_chr3_0065_peptide [nucleus]

5865. export PAS_chr3_0065 subunit from n (PAS_chr3_0065_subunit_export_n)
   PAS_chr3_0065_subunit [nucleus] → PAS_chr3_0065_subunit [cytoplasm]

5866. Importing PAS_chr3_0094 into n (PAS_chr3_0094_importing_n)
   PAS_chr3_0094_peptide [cytoplasm] → PAS_chr3_0094_peptide [nucleus]

5867. export PAS_chr3_0094 subunit from n (PAS_chr3_0094_subunit_export_n)
   PAS_chr3_0094_subunit [nucleus] → PAS_chr3_0094_subunit [cytoplasm]

5868. Importing PAS_chr3_0110 into n (PAS_chr3_0110_importing_n)
   PAS_chr3_0110_peptide [cytoplasm] → PAS_chr3_0110_peptide [nucleus]

5869. export PAS_chr3_0110 subunit from n (PAS_chr3_0110_subunit_export_n)
   PAS_chr3_0110_subunit [nucleus] → PAS_chr3_0110_subunit [cytoplasm]

5870. Importing PAS_chr3_0131 into n (PAS_chr3_0131_importing_n)
   PAS_chr3_0131_peptide [cytoplasm] → PAS_chr3_0131_peptide [nucleus]

5871. export PAS_chr3_0131 subunit from n (PAS_chr3_0131_subunit_export_n)
   PAS_chr3_0131_subunit [nucleus] → PAS_chr3_0131_subunit [cytoplasm]

5872. Importing PAS_chr3_0160 into n (PAS_chr3_0160_importing_n)
   PAS_chr3_0160_peptide [cytoplasm] → PAS_chr3_0160_peptide [nucleus]

5873. export PAS_chr3_0160 subunit from n (PAS_chr3_0160_subunit_export_n)
   PAS_chr3_0160_subunit [nucleus] → PAS_chr3_0160_subunit [cytoplasm]

5874. Importing PAS_chr3_0207 into n (PAS_chr3_0207_importing_n)
   PAS_chr3_0207_peptide [cytoplasm] → PAS_chr3_0207_peptide [nucleus]

5875. export PAS_chr3_0207 subunit from n (PAS_chr3_0207_subunit_export_n)
   PAS_chr3_0207_subunit [nucleus] → PAS_chr3_0207_subunit [cytoplasm]

5876. Importing PAS_chr3_0212 into n (PAS_chr3_0212_importing_n)
   PAS_chr3_0212_peptide [cytoplasm] → PAS_chr3_0212_peptide [nucleus]

5877. export PAS_chr3_0212 subunit from n (PAS_chr3_0212_subunit_export_n)
   PAS_chr3_0212_subunit [nucleus] → PAS_chr3_0212_subunit [cytoplasm]

5878. Importing PAS_chr3_0240 into n (PAS_chr3_0240_importing_n)
   PAS_chr3_0240_peptide [cytoplasm] → PAS_chr3_0240_peptide [nucleus]

5879. export PAS_chr3_0240 subunit from n (PAS_chr3_0240_subunit_export_n)
   PAS_chr3_0240_subunit [nucleus] → PAS_chr3_0240_subunit [cytoplasm]

5880. Importing PAS_chr3_0268 into n (PAS_chr3_0268_importing_n)
   PAS_chr3_0268_peptide [cytoplasm] → PAS_chr3_0268_peptide [nucleus]

5881. export PAS_chr3_0268 subunit from n (PAS_chr3_0268_subunit_export_n)
   PAS_chr3_0268_subunit [nucleus] → PAS_chr3_0268_subunit [cytoplasm]

5882. PAS_chr3_0290_Post_translation_PSTA_sec_BIP_NEFS_complex
   7 H2O [cytoplasm] + 7 ATP [cytoplasm] + PAS_chr3_0290_translocate_3 [cytoplasm] → 7 H+ [cytoplasm] + 7 Phosphate [cytoplasm] + 7 ADP [cytoplasm] + PAS_chr3_0290 [endoplasmic reticulum]

5883. PAS_chr3_0290_Signal peptidase (PAS_chr3_0290_Post_translation_TC_sec_SPC_complex)
   H2O [cytoplasm] + PAS_chr3_0290_translocate_3 [cytoplasm] → PAS_chr3_0290 [endoplasmic reticulum] + PAS_chr3_0290_sp [endoplasmic reticulum]

5884. PAS_chr3_0290_export sp to cytosol (PAS_chr3_0290_export_sp_to_c)
   PAS_chr3_0290_sp [endoplasmic reticulum] → PAS_chr3_0290_sp [cytoplasm]

5885. PAS_chr3_0290_OG_M1_M9_Survaliancecplx formation of misfoled protein_Yos9p_Hrd1p_Hrd3p (PAS_chr3_0290_ERADL_sec_Sbh1p_Sss1p_Ssh1p_Cdc48p_Ubx2p_Ufd1p_Npl4p_complex)
   8 Ubiquitin_for_Transfer [cytoplasm] + PAS_chr3_0290_OG_M1_M9_misf_G5 [endoplasmic reticulum] → 8 Ubiquitin [cytoplasm] + PAS_chr3_0290_OG_M1_M9_misf_G6 [cytoplasm]

5886. PAS chr3 0290 OG M1 M9 ERAD sec Dsk2p Rad23p Png1p Uba1p complex (PAS_chr3_0290_ERAD7A_sec_Dsk2p_Rad23p_Png1p_Uba1p_complex)
   PAS_chr3_0290_OG_M1_M9_misf_G6 [cytoplasm] → 2 N-Acetyl-D-glucosamine 1-phosphate [cytoplasm] + 10 D-Mannose [endoplasmic reticulum] + PAS_chr3_0290_misfolding [cytoplasm]

5887. PAS_chr3_0290_OG_M1_M8_COPII_common_ERGLA_Sec12p_Sar1p_Sec23p_Sec24p_Erv29p COPII formation (PAS_chr3_0290_COPII_ERGL_sec_Sec13p_Sec31p_Sec16p_Sed4p_Sec5p_Sec17p_complex)
   PAS_chr3_0290_OG_M1_M8_COP_coated [endoplasmic reticulum] → PAS_chr3_0290_OG_M1_M8_COP_coated [cytoplasm]

5888. PAS_chr3_0290_OG_M1_M8_COPII_common_ERGLA_Ypt1p_Uso1p_bug1p_Bet3p_Bet5p_Trs20p_Trs23p_Trs31p_Trs33p COPII fusion (PAS_chr3_0290_COPII_ERGL_sec_Ypt1p_Uso1p_bug1p_Bet3p_Bet5p_Trs20p_Trs23p_Trs31p_Trs33p_complex)
   H2O [cytoplasm] + GTP [cytoplasm] + PAS_chr3_0290_OG_M1_M8_COP_coated [cytoplasm] → H+ [cytoplasm] + Phosphate [cytoplasm] + GDP [cytoplasm] + PAS_chr3_0290_OG_M1_M8 [Golgi]

5889. PAS_chr3_0290_OG_M1_M8_GNG_G4_GOG_G1_mature_Direct vacuol transit pathway_Apl6p_Aps3p_Apm3p_Apl5p_Vam3p_Clc1p_Chc1p_Arf1p_Swa2p_Vps1p (PAS_chr3_0290_ALPtransport_sec_Apl6p_Aps3p_Apm3p_Apl5p_Vam3p_Clc1p_Chc1p_Arf1p_Swa2p_Vps1p_complex)
   4 H2O [cytoplasm] + 4 GTP [cytoplasm] + PAS_chr3_0290_OG_M1_M8_GNG_G4_GOG_G1_mature [Golgi] → 4 H+ [cytoplasm] + 4 Phosphate [cytoplasm] + 4 GDP [cytoplasm] + PAS_chr3_0290_folding [vacuolar membrane]

5890. Importing PAS_chr3_0344 into n (PAS_chr3_0344_importing_n)
   PAS_chr3_0344_peptide [cytoplasm] → PAS_chr3_0344_peptide [nucleus]

5891. export PAS_chr3_0344 subunit from n (PAS_chr3_0344_subunit_export_n)
   PAS_chr3_0344_subunit [nucleus] → PAS_chr3_0344_subunit [cytoplasm]

5892. Importing PAS_chr3_0573 into n (PAS_chr3_0573_importing_n)
   PAS_chr3_0573_peptide [cytoplasm] → PAS_chr3_0573_peptide [nucleus]

5893. export PAS_chr3_0573 subunit from n (PAS_chr3_0573_subunit_export_n)
   PAS_chr3_0573_subunit [nucleus] → PAS_chr3_0573_subunit [cytoplasm]

5894. Importing PAS_chr3_0681 into m (PAS_chr3_0681_importing_m)
   PAS_chr3_0681_peptide [cytoplasm] → PAS_chr3_0681_peptide [mitochondrion]

5895. export PAS_chr3_0681 subunit from m (PAS_chr3_0681_subunit_export_m)
   PAS_chr3_0681_subunit [mitochondrion] → PAS_chr3_0681_subunit [cytoplasm]

5896. Importing PAS_chr3_0683 into n (PAS_chr3_0683_importing_n)
   PAS_chr3_0683_peptide [cytoplasm] → PAS_chr3_0683_peptide [nucleus]

5897. export PAS_chr3_0683 subunit from n (PAS_chr3_0683_subunit_export_n)
   PAS_chr3_0683_subunit [nucleus] → PAS_chr3_0683_subunit [cytoplasm]

5898. Importing PAS_chr3_0684 into n (PAS_chr3_0684_importing_n)
   PAS_chr3_0684_peptide [cytoplasm] → PAS_chr3_0684_peptide [nucleus]

5899. export PAS_chr3_0684 subunit from n (PAS_chr3_0684_subunit_export_n)
   PAS_chr3_0684_subunit [nucleus] → PAS_chr3_0684_subunit [cytoplasm]

5900. Importing PAS_chr3_0722 into n (PAS_chr3_0722_importing_n)
   PAS_chr3_0722_peptide [cytoplasm] → PAS_chr3_0722_peptide [nucleus]

5901. export PAS_chr3_0722 subunit from n (PAS_chr3_0722_subunit_export_n)
   PAS_chr3_0722_subunit [nucleus] → PAS_chr3_0722_subunit [cytoplasm]

5902. Importing PAS_chr3_0738 into n (PAS_chr3_0738_importing_n)
   PAS_chr3_0738_peptide [cytoplasm] → PAS_chr3_0738_peptide [nucleus]

5903. export PAS_chr3_0738 subunit from n (PAS_chr3_0738_subunit_export_n)
   PAS_chr3_0738_subunit [nucleus] → PAS_chr3_0738_subunit [cytoplasm]

5904. Importing PAS_chr3_0757 into n (PAS_chr3_0757_importing_n)
   PAS_chr3_0757_peptide [cytoplasm] → PAS_chr3_0757_peptide [nucleus]

5905. export PAS_chr3_0757 subunit from n (PAS_chr3_0757_subunit_export_n)
   PAS_chr3_0757_subunit [nucleus] → PAS_chr3_0757_subunit [cytoplasm]

5906. Importing PAS_chr3_0782 into n (PAS_chr3_0782_importing_n)
   PAS_chr3_0782_peptide [cytoplasm] → PAS_chr3_0782_peptide [nucleus]

5907. export PAS_chr3_0782 subunit from n (PAS_chr3_0782_subunit_export_n)
   PAS_chr3_0782_subunit [nucleus] → PAS_chr3_0782_subunit [cytoplasm]

5908. Importing PAS_chr3_0785 into n (PAS_chr3_0785_importing_n)
   PAS_chr3_0785_peptide [cytoplasm] → PAS_chr3_0785_peptide [nucleus]

5909. export PAS_chr3_0785 subunit from n (PAS_chr3_0785_subunit_export_n)
   PAS_chr3_0785_subunit [nucleus] → PAS_chr3_0785_subunit [cytoplasm]

5910. Importing PAS_chr3_0818 into n (PAS_chr3_0818_importing_n)
   PAS_chr3_0818_peptide [cytoplasm] → PAS_chr3_0818_peptide [nucleus]

5911. export PAS_chr3_0818 subunit from n (PAS_chr3_0818_subunit_export_n)
   PAS_chr3_0818_subunit [nucleus] → PAS_chr3_0818_subunit [cytoplasm]

5912. Importing PAS_chr3_0846 into n (PAS_chr3_0846_importing_n)
   PAS_chr3_0846_peptide [cytoplasm] → PAS_chr3_0846_peptide [nucleus]

5913. export PAS_chr3_0846 subunit from n (PAS_chr3_0846_subunit_export_n)
   PAS_chr3_0846_subunit [nucleus] → PAS_chr3_0846_subunit [cytoplasm]

5914. Importing PAS_chr3_0903 into n (PAS_chr3_0903_importing_n)
   PAS_chr3_0903_peptide [cytoplasm] → PAS_chr3_0903_peptide [nucleus]

5915. export PAS_chr3_0903 subunit from n (PAS_chr3_0903_subunit_export_n)
   PAS_chr3_0903_subunit [nucleus] → PAS_chr3_0903_subunit [cytoplasm]

5916. Importing PAS_chr3_0991 into n (PAS_chr3_0991_importing_n)
   PAS_chr3_0991_peptide [cytoplasm] → PAS_chr3_0991_peptide [nucleus]

5917. export PAS_chr3_0991 subunit from n (PAS_chr3_0991_subunit_export_n)
   PAS_chr3_0991_subunit [nucleus] → PAS_chr3_0991_subunit [cytoplasm]

5918. Importing PAS_chr3_1036 into n (PAS_chr3_1036_importing_n)
   PAS_chr3_1036_peptide [cytoplasm] → PAS_chr3_1036_peptide [nucleus]

5919. export PAS_chr3_1036 subunit from n (PAS_chr3_1036_subunit_export_n)
   PAS_chr3_1036_subunit [nucleus] → PAS_chr3_1036_subunit [cytoplasm]

5920. Importing PAS_chr3_1041 into n (PAS_chr3_1041_importing_n)
   PAS_chr3_1041_peptide [cytoplasm] → PAS_chr3_1041_peptide [nucleus]

5921. export PAS_chr3_1041 subunit from n (PAS_chr3_1041_subunit_export_n)
   PAS_chr3_1041_subunit [nucleus] → PAS_chr3_1041_subunit [cytoplasm]

5922. Importing PAS_chr3_1103 into n (PAS_chr3_1103_importing_n)
   PAS_chr3_1103_peptide [cytoplasm] → PAS_chr3_1103_peptide [nucleus]

5923. export PAS_chr3_1103 subunit from n (PAS_chr3_1103_subunit_export_n)
   PAS_chr3_1103_subunit [nucleus] → PAS_chr3_1103_subunit [cytoplasm]

5924. Importing PAS_chr3_1118 into n (PAS_chr3_1118_importing_n)
   PAS_chr3_1118_peptide [cytoplasm] → PAS_chr3_1118_peptide [nucleus]

5925. export PAS_chr3_1118 subunit from n (PAS_chr3_1118_subunit_export_n)
   PAS_chr3_1118_subunit [nucleus] → PAS_chr3_1118_subunit [cytoplasm]

5926. Importing PAS_chr3_1129 into n (PAS_chr3_1129_importing_n)
   PAS_chr3_1129_peptide [cytoplasm] → PAS_chr3_1129_peptide [nucleus]

5927. export PAS_chr3_1129 subunit from n (PAS_chr3_1129_subunit_export_n)
   PAS_chr3_1129_subunit [nucleus] → PAS_chr3_1129_subunit [cytoplasm]

5928. Importing PAS_chr4_0030 into n (PAS_chr4_0030_importing_n)
   PAS_chr4_0030_peptide [cytoplasm] → PAS_chr4_0030_peptide [nucleus]

5929. export PAS_chr4_0030 subunit from n (PAS_chr4_0030_subunit_export_n)
   PAS_chr4_0030_subunit [nucleus] → PAS_chr4_0030_subunit [cytoplasm]

5930. Importing PAS_chr4_0105 into n (PAS_chr4_0105_importing_n)
   PAS_chr4_0105_peptide [cytoplasm] → PAS_chr4_0105_peptide [nucleus]

5931. export PAS_chr4_0105 subunit from n (PAS_chr4_0105_subunit_export_n)
   PAS_chr4_0105_subunit [nucleus] → PAS_chr4_0105_subunit [cytoplasm]

5932. Importing PAS_chr4_0185 into n (PAS_chr4_0185_importing_n)
   PAS_chr4_0185_peptide [cytoplasm] → PAS_chr4_0185_peptide [nucleus]

5933. export PAS_chr4_0185 subunit from n (PAS_chr4_0185_subunit_export_n)
   PAS_chr4_0185_subunit [nucleus] → PAS_chr4_0185_subunit [cytoplasm]

5934. Importing PAS_chr4_0231 into n (PAS_chr4_0231_importing_n)
   PAS_chr4_0231_peptide [cytoplasm] → PAS_chr4_0231_peptide [nucleus]

5935. export PAS_chr4_0231 subunit from n (PAS_chr4_0231_subunit_export_n)
   PAS_chr4_0231_subunit [nucleus] → PAS_chr4_0231_subunit [cytoplasm]

5936. Importing PAS_chr4_0258 into n (PAS_chr4_0258_importing_n)
   PAS_chr4_0258_peptide [cytoplasm] → PAS_chr4_0258_peptide [nucleus]

5937. export PAS_chr4_0258 subunit from n (PAS_chr4_0258_subunit_export_n)
   PAS_chr4_0258_subunit [nucleus] → PAS_chr4_0258_subunit [cytoplasm]

5938. Importing PAS_chr4_0278 into n (PAS_chr4_0278_importing_n)
   PAS_chr4_0278_peptide [cytoplasm] → PAS_chr4_0278_peptide [nucleus]

5939. export PAS_chr4_0278 subunit from n (PAS_chr4_0278_subunit_export_n)
   PAS_chr4_0278_subunit [nucleus] → PAS_chr4_0278_subunit [cytoplasm]

5940. Importing PAS_chr4_0299 into n (PAS_chr4_0299_importing_n)
   PAS_chr4_0299_peptide [cytoplasm] → PAS_chr4_0299_peptide [nucleus]

5941. export PAS_chr4_0299 subunit from n (PAS_chr4_0299_subunit_export_n)
   PAS_chr4_0299_subunit [nucleus] → PAS_chr4_0299_subunit [cytoplasm]

5942. Importing PAS_chr4_0423 into n (PAS_chr4_0423_importing_n)
   PAS_chr4_0423_peptide [cytoplasm] → PAS_chr4_0423_peptide [nucleus]

5943. export PAS_chr4_0423 subunit from n (PAS_chr4_0423_subunit_export_n)
   PAS_chr4_0423_subunit [nucleus] → PAS_chr4_0423_subunit [cytoplasm]

5944. Importing PAS_chr4_0464 into n (PAS_chr4_0464_importing_n)
   PAS_chr4_0464_peptide [cytoplasm] → PAS_chr4_0464_peptide [nucleus]

5945. export PAS_chr4_0464 subunit from n (PAS_chr4_0464_subunit_export_n)
   PAS_chr4_0464_subunit [nucleus] → PAS_chr4_0464_subunit [cytoplasm]

5946. Importing PAS_chr4_0512 into n (PAS_chr4_0512_importing_n)
   PAS_chr4_0512_peptide [cytoplasm] → PAS_chr4_0512_peptide [nucleus]

5947. export PAS_chr4_0512 subunit from n (PAS_chr4_0512_subunit_export_n)
   PAS_chr4_0512_subunit [nucleus] → PAS_chr4_0512_subunit [cytoplasm]

5948. Importing PAS_chr4_0547 into n (PAS_chr4_0547_importing_n)
   PAS_chr4_0547_peptide [cytoplasm] → PAS_chr4_0547_peptide [nucleus]

5949. export PAS_chr4_0547 subunit from n (PAS_chr4_0547_subunit_export_n)
   PAS_chr4_0547_subunit [nucleus] → PAS_chr4_0547_subunit [cytoplasm]

5950. Importing PAS_chr4_0661 into n (PAS_chr4_0661_importing_n)
   PAS_chr4_0661_peptide [cytoplasm] → PAS_chr4_0661_peptide [nucleus]

5951. export PAS_chr4_0661 subunit from n (PAS_chr4_0661_subunit_export_n)
   PAS_chr4_0661_subunit [nucleus] → PAS_chr4_0661_subunit [cytoplasm]

5952. Importing PAS_chr4_0667 into n (PAS_chr4_0667_importing_n)
   PAS_chr4_0667_peptide [cytoplasm] → PAS_chr4_0667_peptide [nucleus]

5953. export PAS_chr4_0667 subunit from n (PAS_chr4_0667_subunit_export_n)
   PAS_chr4_0667_subunit [nucleus] → PAS_chr4_0667_subunit [cytoplasm]

5954. Importing PAS_chr4_0701 into n (PAS_chr4_0701_importing_n)
   PAS_chr4_0701_peptide [cytoplasm] → PAS_chr4_0701_peptide [nucleus]

5955. export PAS_chr4_0701 subunit from n (PAS_chr4_0701_subunit_export_n)
   PAS_chr4_0701_subunit [nucleus] → PAS_chr4_0701_subunit [cytoplasm]

5956. Importing PAS_chr4_0716 into n (PAS_chr4_0716_importing_n)
   PAS_chr4_0716_peptide [cytoplasm] → PAS_chr4_0716_peptide [nucleus]

5957. export PAS_chr4_0716 subunit from n (PAS_chr4_0716_subunit_export_n)
   PAS_chr4_0716_subunit [nucleus] → PAS_chr4_0716_subunit [cytoplasm]

5958. Importing PAS_chr4_0717 into n (PAS_chr4_0717_importing_n)
   PAS_chr4_0717_peptide [cytoplasm] → PAS_chr4_0717_peptide [nucleus]

5959. export PAS_chr4_0717 subunit from n (PAS_chr4_0717_subunit_export_n)
   PAS_chr4_0717_subunit [nucleus] → PAS_chr4_0717_subunit [cytoplasm]

5960. Importing PAS_chr4_0728 into n (PAS_chr4_0728_importing_n)
   PAS_chr4_0728_peptide [cytoplasm] → PAS_chr4_0728_peptide [nucleus]

5961. export PAS_chr4_0728 subunit from n (PAS_chr4_0728_subunit_export_n)
   PAS_chr4_0728_subunit [nucleus] → PAS_chr4_0728_subunit [cytoplasm]

5962. Importing PAS_chr4_0742 into n (PAS_chr4_0742_importing_n)
   PAS_chr4_0742_peptide [cytoplasm] → PAS_chr4_0742_peptide [nucleus]

5963. export PAS_chr4_0742 subunit from n (PAS_chr4_0742_subunit_export_n)
   PAS_chr4_0742_subunit [nucleus] → PAS_chr4_0742_subunit [cytoplasm]

5964. Importing PAS_chr4_0750 into n (PAS_chr4_0750_importing_n)
   PAS_chr4_0750_peptide [cytoplasm] → PAS_chr4_0750_peptide [nucleus]

5965. export PAS_chr4_0750 subunit from n (PAS_chr4_0750_subunit_export_n)
   PAS_chr4_0750_subunit [nucleus] → PAS_chr4_0750_subunit [cytoplasm]

5966. Importing PAS_chr4_0761 into n (PAS_chr4_0761_importing_n)
   PAS_chr4_0761_peptide [cytoplasm] → PAS_chr4_0761_peptide [nucleus]

5967. export PAS_chr4_0761 subunit from n (PAS_chr4_0761_subunit_export_n)
   PAS_chr4_0761_subunit [nucleus] → PAS_chr4_0761_subunit [cytoplasm]

5968. Importing PAS_chr4_0803 into n (PAS_chr4_0803_importing_n)
   PAS_chr4_0803_peptide [cytoplasm] → PAS_chr4_0803_peptide [nucleus]

5969. export PAS_chr4_0803 subunit from n (PAS_chr4_0803_subunit_export_n)
   PAS_chr4_0803_subunit [nucleus] → PAS_chr4_0803_subunit [cytoplasm]

5970. Importing PAS_chr4_0831 into n (PAS_chr4_0831_importing_n)
   PAS_chr4_0831_peptide [cytoplasm] → PAS_chr4_0831_peptide [nucleus]

5971. export PAS_chr4_0831 subunit from n (PAS_chr4_0831_subunit_export_n)
   PAS_chr4_0831_subunit [nucleus] → PAS_chr4_0831_subunit [cytoplasm]

5972. Importing PAS_chr4_0872 into n (PAS_chr4_0872_importing_n)
   PAS_chr4_0872_peptide [cytoplasm] → PAS_chr4_0872_peptide [nucleus]

5973. export PAS_chr4_0872 subunit from n (PAS_chr4_0872_subunit_export_n)
   PAS_chr4_0872_subunit [nucleus] → PAS_chr4_0872_subunit [cytoplasm]

5974. Importing PAS_chr4_0901 into n (PAS_chr4_0901_importing_n)
   PAS_chr4_0901_peptide [cytoplasm] → PAS_chr4_0901_peptide [nucleus]

5975. export PAS_chr4_0901 subunit from n (PAS_chr4_0901_subunit_export_n)
   PAS_chr4_0901_subunit [nucleus] → PAS_chr4_0901_subunit [cytoplasm]

5976. Importing PAS_chr4_0930 into n (PAS_chr4_0930_importing_n)
   PAS_chr4_0930_peptide [cytoplasm] → PAS_chr4_0930_peptide [nucleus]

5977. export PAS_chr4_0930 subunit from n (PAS_chr4_0930_subunit_export_n)
   PAS_chr4_0930_subunit [nucleus] → PAS_chr4_0930_subunit [cytoplasm]

5978. Importing PAS_chr4_0952 into n (PAS_chr4_0952_importing_n)
   PAS_chr4_0952_peptide [cytoplasm] → PAS_chr4_0952_peptide [nucleus]

5979. export PAS_chr4_0952 subunit from n (PAS_chr4_0952_subunit_export_n)
   PAS_chr4_0952_subunit [nucleus] → PAS_chr4_0952_subunit [cytoplasm]

5980. Importing PAS_chr4_0966 into n (PAS_chr4_0966_importing_n)
   PAS_chr4_0966_peptide [cytoplasm] → PAS_chr4_0966_peptide [nucleus]

5981. export PAS_chr4_0966 subunit from n (PAS_chr4_0966_subunit_export_n)
   PAS_chr4_0966_subunit [nucleus] → PAS_chr4_0966_subunit [cytoplasm]

5982. dummyER_Post_translation_PSTA_sec_BIP_NEFS_complex
   dummyER_translocate_3 [cytoplasm] → dummyER [endoplasmic reticulum]

5983. dummyER_Signal peptidase (dummyER_Post_translation_TC_sec_SPC_complex)
   H2O [cytoplasm] + dummyER_translocate_3 [cytoplasm] → dummyER [endoplasmic reticulum] + dummyER_sp [endoplasmic reticulum]

5984. dummyER_export sp to cytosol (dummyER_export_sp_to_c)
   dummyER_sp [endoplasmic reticulum] → dummyER_sp [cytoplasm]

5985. dummyER_DSB_GPI_G6_OG_M1_M9_Survaliancecplx formation of misfoled protein_Yos9p_Hrd1p_Hrd3p (dummyER_ERADL_sec_Sbh1p_Sss1p_Ssh1p_Cdc48p_Ubx2p_Ufd1p_Npl4p_complex)
   8 Ubiquitin_for_Transfer [cytoplasm] + dummyER_DSB_GPI_G6_OG_M1_M9_misf_G5 [endoplasmic reticulum] → 8 Ubiquitin [cytoplasm] + dummyER_DSB_GPI_G6_OG_M1_M9_misf_G6 [cytoplasm]

5986. dummyER DSB GPI G6 OG M1 M9 ERAD sec Dsk2p Rad23p Png1p Uba1p complex (dummyER_ERAD7A_sec_Dsk2p_Rad23p_Png1p_Uba1p_complex)
   dummyER_DSB_GPI_G6_OG_M1_M9_misf_G6 [cytoplasm] → 0.256973 N-Acetyl-D-glucosamine 1-phosphate [cytoplasm] + 0.953892 D-Mannose [endoplasmic reticulum] + dummyER_misfolding [cytoplasm]

5987. dummyER_DSB_GPI_G6_OG_M1_M8_COPII_GPI_ERGLB_Sec13p_Sec31p_Sec16p_Sed4p_Sec5p_Sec17p COPII formation (dummyER_COPII_ERGL_sec_Sec13p_Sec31p_Sec16p_Sed4p_Sec5p_Sec17p_complex)
   dummyER_DSB_GPI_G6_OG_M1_M8_GPI_G1_COP [endoplasmic reticulum] → dummyER_DSB_GPI_G6_OG_M1_M8_GPI_G2_COP [cytoplasm]

5988. dummyER_DSB_GPI_G6_OG_M1_M8_COPII_GPI_ERGLB_Ypt1p_Uso1p_Bet3p_Bet5p_Trs20p_Trs23p_Trs31p_Trs33p_complex COPII fusion (dummyER_COPII_ERGL_sec_Ypt1p_Uso1p_Bet3p_Bet5p_Trs20p_Trs23p_Trs31p_Trs33p_complex)
   H2O [cytoplasm] + GTP [cytoplasm] + dummyER_DSB_GPI_G6_OG_M1_M8_GPI_G2_COP [cytoplasm] → H+ [cytoplasm] + Phosphate [cytoplasm] + GDP [cytoplasm] + dummyER_DSB_GPI_G6_OG_M1_M8 [Golgi]

5989. dummyER DSB GPI G6 OG M1 M8 GNG G4 GOG G1 mature transportFromGolgiToOthercompartment (dummyER_transportFromGolgiToOthercompartment)
   dummyER_DSB_GPI_G6_OG_M1_M8_GNG_G4_GOG_G1_mature [Golgi] → dummyER_folding [cytoplasm]

5990. PAS_chr1_HSA_Post_translation_PSTA_sec_BIP_NEFS_complex
   17 H2O [cytoplasm] + 17 ATP [cytoplasm] + PAS_chr1_HSA_translocate_3 [cytoplasm] → 17 H+ [cytoplasm] + 17 Phosphate [cytoplasm] + 17 ADP [cytoplasm] + PAS_chr1_HSA [endoplasmic reticulum]

5991. PAS_chr1_HSA_Signal peptidase (PAS_chr1_HSA_Post_translation_TC_sec_SPC_complex)
   H2O [cytoplasm] + PAS_chr1_HSA_translocate_3 [cytoplasm] → PAS_chr1_HSA [endoplasmic reticulum] + PAS_chr1_HSA_sp [endoplasmic reticulum]

5992. PAS_chr1_HSA_export sp to cytosol (PAS_chr1_HSA_export_sp_to_c)
   PAS_chr1_HSA_sp [endoplasmic reticulum] → PAS_chr1_HSA_sp [cytoplasm]

5993. PAS_chr1_HSA_OG_M1_M9_Survaliancecplx formation of misfoled protein_Yos9p_Hrd1p_Hrd3p (PAS_chr1_HSA_ERADL_sec_Sbh1p_Sss1p_Ssh1p_Cdc48p_Ubx2p_Ufd1p_Npl4p_complex)
   8 Ubiquitin_for_Transfer [cytoplasm] + PAS_chr1_HSA_OG_M1_M9_misf_G5 [endoplasmic reticulum] → 8 Ubiquitin [cytoplasm] + PAS_chr1_HSA_OG_M1_M9_misf_G6 [cytoplasm]

5994. PAS chr1 HSA OG M1 M9 ERAD sec Dsk2p Rad23p Png1p Uba1p complex (PAS_chr1_HSA_ERAD7A_sec_Dsk2p_Rad23p_Png1p_Uba1p_complex)
   PAS_chr1_HSA_OG_M1_M9_misf_G6 [cytoplasm] → 2 N-Acetyl-D-glucosamine 1-phosphate [cytoplasm] + 8 D-Mannose [endoplasmic reticulum] + PAS_chr1_HSA_misfolding [cytoplasm]

5995. PAS_chr1_HSA_OG_M1_M8_COPII_common_ERGLA_Sec12p_Sar1p_Sec23p_Sec24p_Erv29p COPII formation (PAS_chr1_HSA_COPII_ERGL_sec_Sec13p_Sec31p_Sec16p_Sed4p_Sec5p_Sec17p_complex)
   PAS_chr1_HSA_OG_M1_M8_COP_coated [endoplasmic reticulum] → PAS_chr1_HSA_OG_M1_M8_COP_coated [cytoplasm]

5996. PAS_chr1_HSA_OG_M1_M8_COPII_common_ERGLA_Ypt1p_Uso1p_Bet3p_Bet5p_Trs20p_Trs23p_Trs31p_Trs33p COPII fusion (PAS_chr1_HSA_COPII_ERGL_sec_Ypt1p_Uso1p_Bet3p_Bet5p_Trs20p_Trs23p_Trs31p_Trs33p_complex)
   H2O [cytoplasm] + GTP [cytoplasm] + PAS_chr1_HSA_OG_M1_M8_COP_coated [cytoplasm] → H+ [cytoplasm] + Phosphate [cytoplasm] + GDP [cytoplasm] + PAS_chr1_HSA_OG_M1_M8 [Golgi]

5997. PAS chr1 HSA OG M1 M8 GNG G4 GOG G1 mature HDSVI Arf1p Pep12p Swa2p Chc1p Clc1p Apl4p Apl2p Apm1p Aps1p (PAS_chr1_HSA_HDSVI_sec_Arf1p_Pep12p_Swa2p_Chc1p_Clc1p_Apl4p_Apl2p_Apm1p_Aps1p_complex)
   H2O [cytoplasm] + GTP [cytoplasm] + PAS_chr1_HSA_OG_M1_M8_GNG_G4_GOG_G1_mature [Golgi] → H+ [cytoplasm] + Phosphate [cytoplasm] + GDP [cytoplasm] + PAS_chr1_HSA_OG_M1_M8_GNG_G4_GOG_G1_mature [cell envelope]

5998. PAS chr1 HSA OG M1 M8 GNG G4 GOG G1 mature HDSVII Vps1p Chc1p Clc1p (PAS_chr1_HSA_HDSVII_sec_Vps1p_Chc1p_Clc1p_complex)
   H2O [cytoplasm] + GTP [cytoplasm] + PAS_chr1_HSA_OG_M1_M8_GNG_G4_GOG_G1_mature [cell envelope] → H+ [cytoplasm] + Phosphate [cytoplasm] + GDP [cytoplasm] + PAS_chr1_HSA_folding [extracellular]

5999. 4-aminobutyrate reversible transport in via proton symport (ABUTt2r_no_1_fwd)
   H+ [extracellular] + 4-Aminobutanoate [extracellular] → H+ [cytoplasm] + 4-Aminobutanoate [cytoplasm]
   Genes: PAS_chr2-1_0129

6000. 4-aminobutyrate reversible transport in via proton symport (ABUTt2r_no_1_rvs)
   H+ [cytoplasm] + 4-Aminobutanoate [cytoplasm] → H+ [extracellular] + 4-Aminobutanoate [extracellular]
   Genes: PAS_chr2-1_0129

6001. 4-aminobutyrate reversible transport in via proton symport (ABUTt2r_no_2_fwd)
   H+ [extracellular] + 4-Aminobutanoate [extracellular] → H+ [cytoplasm] + 4-Aminobutanoate [cytoplasm]
   Genes: PAS_chr3_0511

6002. 4-aminobutyrate reversible transport in via proton symport (ABUTt2r_no_2_rvs)
   H+ [cytoplasm] + 4-Aminobutanoate [cytoplasm] → H+ [extracellular] + 4-Aminobutanoate [extracellular]
   Genes: PAS_chr3_0511

6003. ubiquinol-6 cytochrome c reductase (CYOR_u6m_no_1_fwd)
   2 H+ [mitochondrion] + 2 Ferricytochrome c [mitochondrion] + Ubiquinol-6 [mitochondrion] → 2 Ferrocytochrome C [mitochondrion] + Ubiquinone-6 [mitochondrion] + 4 H+ [mitochondrial membrane]
   Genes: PAS_chr2-1_0850 and PAS_chr1-1_0322 and PAS_chr1-1_0322 and PAS_chr1-4_0313 and PAS_chr4_0018

6004. cytochrome c oxidase, mitochondrial (CYOOm_no_1_fwd)
   8 H+ [mitochondrion] + 4 Ferrocytochrome C [mitochondrion] + Oxygen [mitochondrion] → 2 H2O [mitochondrion] + 4 Ferricytochrome c [mitochondrion] + 4 H+ [mitochondrial membrane]
   Genes: PAS_chr3_0824 and PAS_chr3_0615 and PAS_chr2-1_0363 and PAS_chr4_0422 and PAS_chr2-2_0266 and PAS_chr2-1_0115 and PAS_chr2-1_0226 and PAS_chr2-1_0344 and PAS_chr2-2_0092 and PAS_chr3_0428 and PAS_chr3_0745 and PAS_chr4_0449 and PAS_chr4_0744 and PAS_chr4_0018

6005. L-Lactate dehydrogenase, cytosolic/mitochondrial (L_LACD2cm_no_1_fwd)
   2 Ferricytochrome c [mitochondrion] + L-Lactate [cytoplasm] → 2 H+ [cytoplasm] + 2 Ferrocytochrome C [mitochondrion] + Pyruvate [cytoplasm]
   Genes: PAS_chr4_0018

6006. Pyruvate exchange, diffusion (PYRt_no_1_fwd)
   Pyruvate [cytoplasm] → Pyruvate [extracellular]
   Genes: PAS_chr3_0440

6007. pyruvate transport in via proton symport (PYRt2_no_1_fwd)
   H+ [extracellular] + Pyruvate [extracellular] → H+ [cytoplasm] + Pyruvate [cytoplasm]
   Genes: PAS_chr3_0440 Closed in the default model.

6008. L-Lactate dehydrogenase, cytosolic/mitochondrial (L_LACD2cm_no_2_fwd)
   2 Ferricytochrome c [mitochondrion] + L-Lactate [cytoplasm] → 2 H+ [cytoplasm] + 2 Ferrocytochrome C [mitochondrion] + Pyruvate [cytoplasm]
   Genes: PAS_chr4_0272